Organism: Pseudomonas aeruginosa (strain ATCC 15692 / PAO1 / 1C / PRS 101 / LMG 12228)
Category: Metabolite Pathway / Metabolic
Propagated by homology from SMP0641502

Summary:
Phospholipids are membrane components in E. coli. The major phospholipids of E. coli are phosphatidylethanolamine, phosphatidylglycerol, and cardiolipin. All phospholipids contain sn-glycerol-3-phosphate esterified with fatty acids at the sn-1 and sn-2 positions. The reaction starts from a glycerone phosphate (dihydroxyacetone phosphate) produced in glycolysis. The glycerone phosphate is transformed into an sn-glycerol 3-phosphate (glycerol 3 phosphate) by NADPH-driven glycerol-3-phosphate dehydrogenase. sn-Glycerol 3-phosphate is transformed to a 1-acyl-sn-glycerol 3-phosphate (lysophosphatidic acid). This can be achieved by an sn-glycerol-3-phosphate acyltransferase that interacts either with a long-chain acyl-CoA or with an acyl-[acp]. The 1-acyl-sn-glycerol 3-phosphate is transformed into a 1,2-diacyl-sn-glycerol 3-phosphate (phosphatidic acid) through a 1-acylglycerol-3-phosphate O-acyltransferase. This compound is then converted into a CPD-diacylglycerol through a CTP phosphatidate cytididyltransferase. CPD-diacylglycerol can be transformed either into an L-1-phosphatidylserine or an L-1-phosphatidylglycerol-phosphate through a phosphatidylserine synthase or a phosphatidylglycerophosphate synthase, respectively. The L-1-phosphatidylserine transforms into L-1-phosphatidylethanolamine through a phosphatidylserine decarboxylase. On the other hand, L-1-phosphatidylglycerol-phosphate gets transformed into an L-1-phosphatidyl-glycerol through a phosphatidylglycerophosphatase. These 2 products combine to produce a cardiolipin and an ethanolamine. The L-1 phosphatidyl-glycerol can also interact with cardiolipin synthase resulting in a glycerol and a cardiolipin.

Pathway: Cardiolipin Biosynthesis CL(17:0cycw7/10:0(3-OH)/10:0/10:0) (SMP0673868)